Oxidative phosphate pentose cycle in Arabidopsis thaliana
Subsystem of Model Exported from COBRA Toolbox (emilpaulitz/PCM), a genome-scale metabolic model of Arabidopsis thaliana. It holds 8 reactions and 20 genes.

1. alpha-D-Glucose 6-phosphate ketol-isomerase (R02739), EC 5.3.1.9, 5.1.3.15
   alpha-D-Glucose 6-phosphate <-> 2 H+, proton + beta-D-glucose 6-phosphate  (chloroplast)
   Genes: lcl_NC_033796.1_prot_XP_020255859.1_494

2. D-xylulose-5-phosphate:thiamin diphosphate glycolaldehydetransferase; (R06861), EC 2.2.1.1
   ThPP, Thiamine pyrophosphate + 2 H+, proton + Xylulose 5-phosphate <-> Glyceraldehyde 3-phosphate + alpha,beta-Dihydroxyethyl-TPP  (chloroplast)
   Genes: lcl_NC_033797.1_prot_XP_020260770.1_1429 or lcl_NC_033800.1_prot_XP_020272032.1_3276 or lcl_NC_033803.1_prot_XP_020247525.1_183 or lcl_NC_033803.1_prot_XP_020247526.1_182

3. sedoheptulose-7-phosphate:D-glyceraldehyde-3-phosphate glyceronetransferase (R08575), EC 2.2.1.2
   2 H+, proton + Glyceraldehyde 3-phosphate + Sedoheptulose 7-phosphate <-> D-Fructose 6-phosphate + Erythrose 4-phosphate  (chloroplast)
   Genes: LOC109825390 or LOC109831487

4. alpha-D-Glucose 6-phosphate ketol-isomerase (R02740), EC 5.3.1.9
   alpha-D-Glucose 6-phosphate <-> D-Fructose 6-phosphate  (chloroplast)
   Genes: LOC109832829 or lcl_NC_033796.1_prot_XP_020255859.1_494

5. D-sedoheptulose-7-phosphate:thiamin diphosphate glycolaldehydetransferase (R06863), EC 2.2.1.1
   ThPP, Thiamine pyrophosphate + 2 H+, proton + Sedoheptulose 7-phosphate <-> D-Ribose 5-phosphate + alpha,beta-Dihydroxyethyl-TPP  (chloroplast)
   Genes: lcl_NC_033797.1_prot_XP_020260770.1_1429 or lcl_NC_033800.1_prot_XP_020272032.1_3276 or lcl_NC_033803.1_prot_XP_020247525.1_183 or lcl_NC_033803.1_prot_XP_020247526.1_182

6. D-ribose-5-phosphate aldose-ketose-isomerase (R01056), EC 5.3.1.6
   D-Ribose 5-phosphate <-> Ribulose 5-phosphate  (chloroplast)

7. D-Ribulose-5-phosphate 3-epimerase (R01529), EC 5.1.3.1
   Ribulose 5-phosphate <-> Xylulose 5-phosphate  (chloroplast)
   Genes: LOC109833913 or LOC109848060 or lcl_NC_033796.1_prot_XP_020257362.1_2383 or lcl_NC_033800.1_prot_XP_020272958.1_4191

8. beta-D-glucose-6-phosphate:NADP+ 1-oxoreductase (R02736), EC 1.1.1.49
   Nicotinamide adenine dinucleotide phosphate + beta-D-glucose 6-phosphate -> Nicotinamide adenine dinucleotide phosphate - reduced + H+, proton + Glucono-delta-lactone-6-phosphate  (chloroplast)
   Genes: LOC109834371 or LOC109837320 or lcl_NC_033796.1_prot_XP_020257963.1_3268 or lcl_NC_033796.1_prot_XP_020257964.1_3267 or lcl_NC_033796.1_prot_XP_020257965.1_3269 or lcl_NC_033797.1_prot_XP_020259621.1_2388 or lcl_NC_033797.1_prot_XP_020261100.1_1871 or lcl_NC_033797.1_prot_XP_020261101.1_1872